Lactobacillus acetotolerans strain UBA5490 (Tjmoutinho/Lactobacillus): Lysine biosynthesis
Organism: Lactobacillus acetotolerans
3 reactions.
The model file names no subsystems; reactions are grouped by the subsystem or pathway that their identifiers have in BiGG, VMH, KEGG or MetaCyc, so a group may be only a fragment of its pathway.

1. rxn03012 (rxn03012_c), EC 3.5.99.-
   L-2-Amino-6-oxopimelate -> H2O + H+ + tetrahydrodipicolinate  (cytosol)

2. UDP-N-acetylmuramoyl-L-alanyl-D-glutamate:(L)-meso-2,6-diaminoheptanedioate gamma-ligase (ADP-forming) (rxn02011_c), EC 6.3.2.13
   ATP + meso-2,6-Diaminopimelate + UDP-N-acetylmuramoyl-L-alanyl-D-glutamate -> ADP + Phosphate + H+ + UDP-N-acetylmuramoyl-L-alanyl-D-gamma-glutamyl-meso-2-6-diaminopimelate  (cytosol)

3. UDP-N-acetylmuramoyl-L-alanyl-D-glutamyl-meso-2,6-diaminoheptanedioate:D-alanyl-D-alanine ligase(ADP-forming) (rxn03164_c), EC 6.3.2.10, 6.3.2.15
   ATP + Ala-Ala + UDP-N-acetylmuramoyl-L-alanyl-D-gamma-glutamyl-meso-2-6-diaminopimelate -> ADP + Phosphate + H+ + UDP-N-acetylmuramoyl-L-alanyl-D-glutamyl-6-carboxy-L-lysyl-D-alanyl- D-alanine  (cytosol)